Biotin biosynthesis in Haemophilus influenzae Rd KW20
Subsystem of Haemophilus_influenzae_Rd_KW20_SEED_model (yw595/SEED), a genome-scale metabolic model of Haemophilus influenzae Rd KW20. It holds 4 reactions and 5 genes.

1. 6-Carboxyhexanoyl-CoA:L-alanine C-carboxyhexanoyltransferase (rxn02297), EC 2.3.1.47
   L-Alanine + H+ + Pimeloyl-CoA → CoA + CO2 + 8-Amino-7-oxononanoate  (cytosol)
   Genes: peg.1480

2. S-Adenosyl-L-methionine:8-amino-7-oxononanoate aminotransferase (rxn02312), EC 2.6.1.62
   S-Adenosyl-L-methionine + 8-Amino-7-oxononanoate ⇌ 7-8-Diaminononanoate + S-Adenosyl-4-methylthio-2-oxobutanoate  (cytosol)
   Genes: peg.1481

3. 7,8-Diaminononanoate:carbon-dioxide cyclo-ligase (rxn02277), EC 6.3.3.3
   ATP + CO2 + 7-8-Diaminononanoate → ADP + Phosphate + 3 H+ + Dethiobiotin  (cytosol)
   Genes: (peg.1379) or (peg.1477)

4. Biotin:CoA ligase (AMP-forming) (rxn00792), EC 6.2.1.11
   PPi + Biotinyl-5-AMP → ATP + H+ + BIOT  (cytosol)
   Genes: peg.209

Genes: peg.1379, peg.1477, peg.1481, peg.1480, peg.209